Lightreactions in an organism or community that the file does not name (part 30 of 60)
Subsystem of Model Exported from COBRA Toolbox (emilpaulitz/PCM), a genome-scale metabolic model of an organism or community that the file does not name. It holds 1530 reactions and 107 genes.

834. photosystem II, EC 1.10.3.9
   2 H2O, water [chloroplast] + 4 H+, proton [chloroplast] + 4 Photon [chloroplast] + 2 Plastoquinone-9 [chloroplast] + 0.00851752 prot_G00277 [chloroplast] + 0.00847227 prot_G00279 [chloroplast] + 0.0043989 prot_G00287 [chloroplast] + 0.00585607 prot_G00307 [chloroplast] + 0.00411388 prot_G00566 [chloroplast] + 0.00354605 prot_G00567 [chloroplast] + 0.00334461 prot_G00915 [chloroplast] + 0.00721216 prot_G01119 [chloroplast] + 0.0106272 prot_G01304 [chloroplast] + 0.011025 prot_G01648 [chloroplast] + 0.00340117 prot_G01676 [chloroplast] + 0.0266649 prot_G01705 [chloroplast] + 0.0170967 prot_G01706 [chloroplast] + 0.0114665 prot_G01724 [chloroplast] + 0.00342562 prot_P56779 [chloroplast] + 0.00150243 prot_P56781 [chloroplast] + 0.0025454 prot_P56782 [chloroplast] + 0.00239724 prot_P56790 [chloroplast] + 0.00163125 prot_P60129 [chloroplast] + 0.00139477 prot_P61839 [chloroplast] + 0.00161446 prot_P62095 [chloroplast] + 0.00152104 prot_P62100 [chloroplast] + 0.00138054 prot_P62109 [chloroplast] + 0.00172321 prot_P62113 [chloroplast] -> O2, oxygen [chloroplast] + 4 H+, proton [thylakoidLumen] + 2 Plastoquinol-9 [chloroplast]
   Genes: ATTaz_0_CG10190 and ATTaz_0_CG10310 and ATTaz_0_CG10360 and ATTaz_0_CG10860 and ATTaz_0_CG10990 and ATTaz_0_1G15460 and ATTaz_0_1G42060 and ATTaz_0_1G59500 and ATTaz_0_1G70150 and ATTaz_0_2G13910 and ATTaz_0_2G29660 and ATTaz_0_3G30370 and ATTaz_0_4G28460 and ATTaz_0_5G64940 and AtCg00070 and AtCg00080 and AtCg00220 and AtCg00300 and AtCg00550 and AtCg00560 and AtCg00570 and AtCg00580 and AtCg00690 and AtCg00700

835. photosystem II, EC 1.10.3.9
   2 H2O, water [chloroplast] + 4 H+, proton [chloroplast] + 4 Photon [chloroplast] + 2 Plastoquinone-9 [chloroplast] + 0.00851752 prot_G00277 [chloroplast] + 0.00847227 prot_G00279 [chloroplast] + 0.0043989 prot_G00287 [chloroplast] + 0.00585607 prot_G00307 [chloroplast] + 0.00411388 prot_G00566 [chloroplast] + 0.00354605 prot_G00567 [chloroplast] + 0.00334461 prot_G00915 [chloroplast] + 0.00721216 prot_G01119 [chloroplast] + 0.0106272 prot_G01304 [chloroplast] + 0.0170967 prot_G01604 [chloroplast] + 0.011025 prot_G01648 [chloroplast] + 0.00340117 prot_G01683 [chloroplast] + 0.0266649 prot_G01705 [chloroplast] + 0.0114665 prot_G01724 [chloroplast] + 0.00342562 prot_P56779 [chloroplast] + 0.00150243 prot_P56781 [chloroplast] + 0.0025454 prot_P56782 [chloroplast] + 0.00239724 prot_P56790 [chloroplast] + 0.00163125 prot_P60129 [chloroplast] + 0.00139477 prot_P61839 [chloroplast] + 0.00161446 prot_P62095 [chloroplast] + 0.00152104 prot_P62100 [chloroplast] + 0.00138054 prot_P62109 [chloroplast] + 0.00172321 prot_P62113 [chloroplast] -> O2, oxygen [chloroplast] + 4 H+, proton [thylakoidLumen] + 2 Plastoquinol-9 [chloroplast]
   Genes: ATTaz_0_CG10190 and ATTaz_0_CG10310 and ATTaz_0_CG10360 and ATTaz_0_CG10850 and ATTaz_0_CG11000 and ATTaz_0_1G15460 and ATTaz_0_1G42060 and ATTaz_0_1G59500 and ATTaz_0_1G70150 and ATTaz_0_2G13910 and ATTaz_0_2G29660 and ATTaz_0_3G30370 and ATTaz_0_4G28460 and ATTaz_0_5G64940 and AtCg00070 and AtCg00080 and AtCg00220 and AtCg00300 and AtCg00550 and AtCg00560 and AtCg00570 and AtCg00580 and AtCg00690 and AtCg00700

836. photosystem II, EC 1.10.3.9
   2 H2O, water [chloroplast] + 4 H+, proton [chloroplast] + 4 Photon [chloroplast] + 2 Plastoquinone-9 [chloroplast] + 0.00851752 prot_G00277 [chloroplast] + 0.00847227 prot_G00279 [chloroplast] + 0.0043989 prot_G00287 [chloroplast] + 0.00585607 prot_G00307 [chloroplast] + 0.00411388 prot_G00566 [chloroplast] + 0.00354605 prot_G00567 [chloroplast] + 0.00334461 prot_G00915 [chloroplast] + 0.00721216 prot_G01119 [chloroplast] + 0.0106272 prot_G01304 [chloroplast] + 0.00340117 prot_G01583 [chloroplast] + 0.0170967 prot_G01604 [chloroplast] + 0.0118793 prot_G01703 [chloroplast] + 0.0266649 prot_G01705 [chloroplast] + 0.0114665 prot_G01724 [chloroplast] + 0.00342562 prot_P56779 [chloroplast] + 0.00150243 prot_P56781 [chloroplast] + 0.0025454 prot_P56782 [chloroplast] + 0.00239724 prot_P56790 [chloroplast] + 0.00163125 prot_P60129 [chloroplast] + 0.00139477 prot_P61839 [chloroplast] + 0.00161446 prot_P62095 [chloroplast] + 0.00152104 prot_P62100 [chloroplast] + 0.00138054 prot_P62109 [chloroplast] + 0.00172321 prot_P62113 [chloroplast] -> O2, oxygen [chloroplast] + 4 H+, proton [thylakoidLumen] + 2 Plastoquinol-9 [chloroplast]
   Genes: ATTaz_0_CG10110 and ATTaz_0_CG10310 and ATTaz_0_CG10360 and ATTaz_0_CG10850 and ATTaz_0_CG11080 and ATTaz_0_1G15460 and ATTaz_0_1G42060 and ATTaz_0_1G59500 and ATTaz_0_1G70150 and ATTaz_0_2G13910 and ATTaz_0_2G29660 and ATTaz_0_3G30370 and ATTaz_0_4G28460 and ATTaz_0_5G64940 and AtCg00070 and AtCg00080 and AtCg00220 and AtCg00300 and AtCg00550 and AtCg00560 and AtCg00570 and AtCg00580 and AtCg00690 and AtCg00700

837. photosystem II, EC 1.10.3.9
   2 H2O, water [chloroplast] + 4 H+, proton [chloroplast] + 4 Photon [chloroplast] + 2 Plastoquinone-9 [chloroplast] + 0.00851752 prot_G00277 [chloroplast] + 0.00847227 prot_G00279 [chloroplast] + 0.0043989 prot_G00287 [chloroplast] + 0.00585607 prot_G00307 [chloroplast] + 0.00411388 prot_G00566 [chloroplast] + 0.00354605 prot_G00567 [chloroplast] + 0.00334461 prot_G00915 [chloroplast] + 0.00721216 prot_G01119 [chloroplast] + 0.0106272 prot_G01304 [chloroplast] + 0.00884852 prot_G01678 [chloroplast] + 0.00340117 prot_G01683 [chloroplast] + 0.0118793 prot_G01703 [chloroplast] + 0.0266649 prot_G01705 [chloroplast] + 0.0170967 prot_G01706 [chloroplast] + 0.00342562 prot_P56779 [chloroplast] + 0.00150243 prot_P56781 [chloroplast] + 0.0025454 prot_P56782 [chloroplast] + 0.00239724 prot_P56790 [chloroplast] + 0.00163125 prot_P60129 [chloroplast] + 0.00139477 prot_P61839 [chloroplast] + 0.00161446 prot_P62095 [chloroplast] + 0.00152104 prot_P62100 [chloroplast] + 0.00138054 prot_P62109 [chloroplast] + 0.00172321 prot_P62113 [chloroplast] -> O2, oxygen [chloroplast] + 4 H+, proton [thylakoidLumen] + 2 Plastoquinol-9 [chloroplast]
   Genes: ATTaz_0_CG10110 and ATTaz_0_CG10250 and ATTaz_0_CG10360 and ATTaz_0_CG10990 and ATTaz_0_CG11000 and ATTaz_0_1G15460 and ATTaz_0_1G42060 and ATTaz_0_1G59500 and ATTaz_0_1G70150 and ATTaz_0_2G13910 and ATTaz_0_2G29660 and ATTaz_0_3G30370 and ATTaz_0_4G28460 and ATTaz_0_5G64940 and AtCg00070 and AtCg00080 and AtCg00220 and AtCg00300 and AtCg00550 and AtCg00560 and AtCg00570 and AtCg00580 and AtCg00690 and AtCg00700

838. photosystem II, EC 1.10.3.9
   2 H2O, water [chloroplast] + 4 H+, proton [chloroplast] + 4 Photon [chloroplast] + 2 Plastoquinone-9 [chloroplast] + 0.00851752 prot_G00277 [chloroplast] + 0.00847227 prot_G00279 [chloroplast] + 0.0043989 prot_G00287 [chloroplast] + 0.00585607 prot_G00307 [chloroplast] + 0.00411388 prot_G00566 [chloroplast] + 0.00354605 prot_G00567 [chloroplast] + 0.00334461 prot_G00915 [chloroplast] + 0.00721216 prot_G01119 [chloroplast] + 0.0106272 prot_G01304 [chloroplast] + 0.0118793 prot_G01641 [chloroplast] + 0.00340117 prot_G01683 [chloroplast] + 0.0266649 prot_G01705 [chloroplast] + 0.0170967 prot_G01706 [chloroplast] + 0.0114665 prot_G01724 [chloroplast] + 0.00342562 prot_P56779 [chloroplast] + 0.00150243 prot_P56781 [chloroplast] + 0.0025454 prot_P56782 [chloroplast] + 0.00239724 prot_P56790 [chloroplast] + 0.00163125 prot_P60129 [chloroplast] + 0.00139477 prot_P61839 [chloroplast] + 0.00161446 prot_P62095 [chloroplast] + 0.00152104 prot_P62100 [chloroplast] + 0.00138054 prot_P62109 [chloroplast] + 0.00172321 prot_P62113 [chloroplast] -> O2, oxygen [chloroplast] + 4 H+, proton [thylakoidLumen] + 2 Plastoquinol-9 [chloroplast]
   Genes: ATTaz_0_CG10050 and ATTaz_0_CG10310 and ATTaz_0_CG10360 and ATTaz_0_CG10990 and ATTaz_0_CG11000 and ATTaz_0_1G15460 and ATTaz_0_1G42060 and ATTaz_0_1G59500 and ATTaz_0_1G70150 and ATTaz_0_2G13910 and ATTaz_0_2G29660 and ATTaz_0_3G30370 and ATTaz_0_4G28460 and ATTaz_0_5G64940 and AtCg00070 and AtCg00080 and AtCg00220 and AtCg00300 and AtCg00550 and AtCg00560 and AtCg00570 and AtCg00580 and AtCg00690 and AtCg00700

839. photosystem II, EC 1.10.3.9
   2 H2O, water [chloroplast] + 4 H+, proton [chloroplast] + 4 Photon [chloroplast] + 2 Plastoquinone-9 [chloroplast] + 0.00851752 prot_G00277 [chloroplast] + 0.00847227 prot_G00279 [chloroplast] + 0.0043989 prot_G00287 [chloroplast] + 0.00585607 prot_G00307 [chloroplast] + 0.00411388 prot_G00566 [chloroplast] + 0.00354605 prot_G00567 [chloroplast] + 0.00334461 prot_G00915 [chloroplast] + 0.00721216 prot_G01119 [chloroplast] + 0.0106272 prot_G01304 [chloroplast] + 0.011025 prot_G01648 [chloroplast] + 0.00340117 prot_G01676 [chloroplast] + 0.00884852 prot_G01678 [chloroplast] + 0.0266649 prot_G01705 [chloroplast] + 0.0170967 prot_G01706 [chloroplast] + 0.00342562 prot_P56779 [chloroplast] + 0.00150243 prot_P56781 [chloroplast] + 0.0025454 prot_P56782 [chloroplast] + 0.00239724 prot_P56790 [chloroplast] + 0.00163125 prot_P60129 [chloroplast] + 0.00139477 prot_P61839 [chloroplast] + 0.00161446 prot_P62095 [chloroplast] + 0.00152104 prot_P62100 [chloroplast] + 0.00138054 prot_P62109 [chloroplast] + 0.00172321 prot_P62113 [chloroplast] -> O2, oxygen [chloroplast] + 4 H+, proton [thylakoidLumen] + 2 Plastoquinol-9 [chloroplast]
   Genes: ATTaz_0_CG10190 and ATTaz_0_CG10250 and ATTaz_0_CG10360 and ATTaz_0_CG10860 and ATTaz_0_CG10990 and ATTaz_0_1G15460 and ATTaz_0_1G42060 and ATTaz_0_1G59500 and ATTaz_0_1G70150 and ATTaz_0_2G13910 and ATTaz_0_2G29660 and ATTaz_0_3G30370 and ATTaz_0_4G28460 and ATTaz_0_5G64940 and AtCg00070 and AtCg00080 and AtCg00220 and AtCg00300 and AtCg00550 and AtCg00560 and AtCg00570 and AtCg00580 and AtCg00690 and AtCg00700

840. photosystem II, EC 1.10.3.9
   2 H2O, water [chloroplast] + 4 H+, proton [chloroplast] + 4 Photon [chloroplast] + 2 Plastoquinone-9 [chloroplast] + 0.00851752 prot_G00277 [chloroplast] + 0.00847227 prot_G00279 [chloroplast] + 0.0043989 prot_G00287 [chloroplast] + 0.00585607 prot_G00307 [chloroplast] + 0.00411388 prot_G00566 [chloroplast] + 0.00354605 prot_G00567 [chloroplast] + 0.00334461 prot_G00915 [chloroplast] + 0.00721216 prot_G01119 [chloroplast] + 0.0106272 prot_G01304 [chloroplast] + 0.0170967 prot_G01604 [chloroplast] + 0.011025 prot_G01648 [chloroplast] + 0.00884852 prot_G01678 [chloroplast] + 0.00340117 prot_G01683 [chloroplast] + 0.0266649 prot_G01705 [chloroplast] + 0.00342562 prot_P56779 [chloroplast] + 0.00150243 prot_P56781 [chloroplast] + 0.0025454 prot_P56782 [chloroplast] + 0.00239724 prot_P56790 [chloroplast] + 0.00163125 prot_P60129 [chloroplast] + 0.00139477 prot_P61839 [chloroplast] + 0.00161446 prot_P62095 [chloroplast] + 0.00152104 prot_P62100 [chloroplast] + 0.00138054 prot_P62109 [chloroplast] + 0.00172321 prot_P62113 [chloroplast] -> O2, oxygen [chloroplast] + 4 H+, proton [thylakoidLumen] + 2 Plastoquinol-9 [chloroplast]
   Genes: ATTaz_0_CG10190 and ATTaz_0_CG10250 and ATTaz_0_CG10360 and ATTaz_0_CG10850 and ATTaz_0_CG11000 and ATTaz_0_1G15460 and ATTaz_0_1G42060 and ATTaz_0_1G59500 and ATTaz_0_1G70150 and ATTaz_0_2G13910 and ATTaz_0_2G29660 and ATTaz_0_3G30370 and ATTaz_0_4G28460 and ATTaz_0_5G64940 and AtCg00070 and AtCg00080 and AtCg00220 and AtCg00300 and AtCg00550 and AtCg00560 and AtCg00570 and AtCg00580 and AtCg00690 and AtCg00700

841. photosystem II, EC 1.10.3.9
   2 H2O, water [chloroplast] + 4 H+, proton [chloroplast] + 4 Photon [chloroplast] + 2 Plastoquinone-9 [chloroplast] + 0.00851752 prot_G00277 [chloroplast] + 0.00847227 prot_G00279 [chloroplast] + 0.0043989 prot_G00287 [chloroplast] + 0.00585607 prot_G00307 [chloroplast] + 0.00411388 prot_G00566 [chloroplast] + 0.00354605 prot_G00567 [chloroplast] + 0.00334461 prot_G00915 [chloroplast] + 0.00721216 prot_G01119 [chloroplast] + 0.0106272 prot_G01304 [chloroplast] + 0.00340117 prot_G01583 [chloroplast] + 0.0170967 prot_G01604 [chloroplast] + 0.00884852 prot_G01678 [chloroplast] + 0.0118793 prot_G01703 [chloroplast] + 0.0266649 prot_G01705 [chloroplast] + 0.00342562 prot_P56779 [chloroplast] + 0.00150243 prot_P56781 [chloroplast] + 0.0025454 prot_P56782 [chloroplast] + 0.00239724 prot_P56790 [chloroplast] + 0.00163125 prot_P60129 [chloroplast] + 0.00139477 prot_P61839 [chloroplast] + 0.00161446 prot_P62095 [chloroplast] + 0.00152104 prot_P62100 [chloroplast] + 0.00138054 prot_P62109 [chloroplast] + 0.00172321 prot_P62113 [chloroplast] -> O2, oxygen [chloroplast] + 4 H+, proton [thylakoidLumen] + 2 Plastoquinol-9 [chloroplast]
   Genes: ATTaz_0_CG10110 and ATTaz_0_CG10250 and ATTaz_0_CG10360 and ATTaz_0_CG10850 and ATTaz_0_CG11080 and ATTaz_0_1G15460 and ATTaz_0_1G42060 and ATTaz_0_1G59500 and ATTaz_0_1G70150 and ATTaz_0_2G13910 and ATTaz_0_2G29660 and ATTaz_0_3G30370 and ATTaz_0_4G28460 and ATTaz_0_5G64940 and AtCg00070 and AtCg00080 and AtCg00220 and AtCg00300 and AtCg00550 and AtCg00560 and AtCg00570 and AtCg00580 and AtCg00690 and AtCg00700

842. photosystem II, EC 1.10.3.9
   2 H2O, water [chloroplast] + 4 H+, proton [chloroplast] + 4 Photon [chloroplast] + 2 Plastoquinone-9 [chloroplast] + 0.00851752 prot_G00277 [chloroplast] + 0.00847227 prot_G00279 [chloroplast] + 0.0043989 prot_G00287 [chloroplast] + 0.00585607 prot_G00307 [chloroplast] + 0.00411388 prot_G00566 [chloroplast] + 0.00354605 prot_G00567 [chloroplast] + 0.00334461 prot_G00915 [chloroplast] + 0.00721216 prot_G01119 [chloroplast] + 0.0106272 prot_G01304 [chloroplast] + 0.00340117 prot_G01583 [chloroplast] + 0.0170967 prot_G01604 [chloroplast] + 0.0118793 prot_G01641 [chloroplast] + 0.0266649 prot_G01705 [chloroplast] + 0.0114665 prot_G01724 [chloroplast] + 0.00342562 prot_P56779 [chloroplast] + 0.00150243 prot_P56781 [chloroplast] + 0.0025454 prot_P56782 [chloroplast] + 0.00239724 prot_P56790 [chloroplast] + 0.00163125 prot_P60129 [chloroplast] + 0.00139477 prot_P61839 [chloroplast] + 0.00161446 prot_P62095 [chloroplast] + 0.00152104 prot_P62100 [chloroplast] + 0.00138054 prot_P62109 [chloroplast] + 0.00172321 prot_P62113 [chloroplast] -> O2, oxygen [chloroplast] + 4 H+, proton [thylakoidLumen] + 2 Plastoquinol-9 [chloroplast]
   Genes: ATTaz_0_CG10050 and ATTaz_0_CG10310 and ATTaz_0_CG10360 and ATTaz_0_CG10850 and ATTaz_0_CG11080 and ATTaz_0_1G15460 and ATTaz_0_1G42060 and ATTaz_0_1G59500 and ATTaz_0_1G70150 and ATTaz_0_2G13910 and ATTaz_0_2G29660 and ATTaz_0_3G30370 and ATTaz_0_4G28460 and ATTaz_0_5G64940 and AtCg00070 and AtCg00080 and AtCg00220 and AtCg00300 and AtCg00550 and AtCg00560 and AtCg00570 and AtCg00580 and AtCg00690 and AtCg00700

843. photosystem II, EC 1.10.3.9
   2 H2O, water [chloroplast] + 4 H+, proton [chloroplast] + 4 Photon [chloroplast] + 2 Plastoquinone-9 [chloroplast] + 0.00847227 prot_G00279 [chloroplast] + 0.0043989 prot_G00287 [chloroplast] + 0.00585607 prot_G00307 [chloroplast] + 0.00411388 prot_G00566 [chloroplast] + 0.00354605 prot_G00567 [chloroplast] + 0.00863284 prot_G00585 [chloroplast] + 0.00334461 prot_G00915 [chloroplast] + 0.00721216 prot_G01119 [chloroplast] + 0.0106272 prot_G01304 [chloroplast] + 0.0170967 prot_G01597 [chloroplast] + 0.00340117 prot_G01624 [chloroplast] + 0.0118793 prot_G01643 [chloroplast] + 0.0266649 prot_G01705 [chloroplast] + 0.0114665 prot_G01724 [chloroplast] + 0.00342562 prot_P56779 [chloroplast] + 0.00150243 prot_P56781 [chloroplast] + 0.0025454 prot_P56782 [chloroplast] + 0.00239724 prot_P56790 [chloroplast] + 0.00163125 prot_P60129 [chloroplast] + 0.00139477 prot_P61839 [chloroplast] + 0.00161446 prot_P62095 [chloroplast] + 0.00152104 prot_P62100 [chloroplast] + 0.00138054 prot_P62109 [chloroplast] + 0.00172321 prot_P62113 [chloroplast] -> O2, oxygen [chloroplast] + 4 H+, proton [thylakoidLumen] + 2 Plastoquinol-9 [chloroplast]
   Genes: ATTaz_0_CG10310 and ATTaz_0_CG10360 and ATTaz_0_CG10560 and ATTaz_0_CG10570 and ATTaz_0_CG11200 and ATTaz_0_1G42060 and ATTaz_0_1G59500 and ATTaz_0_1G70150 and ATTaz_0_2G13910 and ATTaz_0_2G29660 and ATTaz_0_2G29860 and ATTaz_0_3G30370 and ATTaz_0_4G28460 and ATTaz_0_5G64940 and AtCg00070 and AtCg00080 and AtCg00220 and AtCg00300 and AtCg00550 and AtCg00560 and AtCg00570 and AtCg00580 and AtCg00690 and AtCg00700

844. photosystem II, EC 1.10.3.9
   2 H2O, water [chloroplast] + 4 H+, proton [chloroplast] + 4 Photon [chloroplast] + 2 Plastoquinone-9 [chloroplast] + 0.00851752 prot_G00277 [chloroplast] + 0.00847227 prot_G00279 [chloroplast] + 0.0043989 prot_G00287 [chloroplast] + 0.00585607 prot_G00307 [chloroplast] + 0.00411388 prot_G00566 [chloroplast] + 0.00354605 prot_G00567 [chloroplast] + 0.00334461 prot_G00915 [chloroplast] + 0.00721216 prot_G01119 [chloroplast] + 0.0106272 prot_G01304 [chloroplast] + 0.0118793 prot_G01641 [chloroplast] + 0.00884852 prot_G01678 [chloroplast] + 0.00340117 prot_G01683 [chloroplast] + 0.0266649 prot_G01705 [chloroplast] + 0.0170967 prot_G01706 [chloroplast] + 0.00342562 prot_P56779 [chloroplast] + 0.00150243 prot_P56781 [chloroplast] + 0.0025454 prot_P56782 [chloroplast] + 0.00239724 prot_P56790 [chloroplast] + 0.00163125 prot_P60129 [chloroplast] + 0.00139477 prot_P61839 [chloroplast] + 0.00161446 prot_P62095 [chloroplast] + 0.00152104 prot_P62100 [chloroplast] + 0.00138054 prot_P62109 [chloroplast] + 0.00172321 prot_P62113 [chloroplast] -> O2, oxygen [chloroplast] + 4 H+, proton [thylakoidLumen] + 2 Plastoquinol-9 [chloroplast]
   Genes: ATTaz_0_CG10050 and ATTaz_0_CG10250 and ATTaz_0_CG10360 and ATTaz_0_CG10990 and ATTaz_0_CG11000 and ATTaz_0_1G15460 and ATTaz_0_1G42060 and ATTaz_0_1G59500 and ATTaz_0_1G70150 and ATTaz_0_2G13910 and ATTaz_0_2G29660 and ATTaz_0_3G30370 and ATTaz_0_4G28460 and ATTaz_0_5G64940 and AtCg00070 and AtCg00080 and AtCg00220 and AtCg00300 and AtCg00550 and AtCg00560 and AtCg00570 and AtCg00580 and AtCg00690 and AtCg00700

845. photosystem II, EC 1.10.3.9
   2 H2O, water [chloroplast] + 4 H+, proton [chloroplast] + 4 Photon [chloroplast] + 2 Plastoquinone-9 [chloroplast] + 0.00851752 prot_G00277 [chloroplast] + 0.00847227 prot_G00279 [chloroplast] + 0.0043989 prot_G00287 [chloroplast] + 0.00585607 prot_G00307 [chloroplast] + 0.00411388 prot_G00566 [chloroplast] + 0.00354605 prot_G00567 [chloroplast] + 0.00334461 prot_G00915 [chloroplast] + 0.00721216 prot_G01119 [chloroplast] + 0.0106272 prot_G01304 [chloroplast] + 0.00340117 prot_G01583 [chloroplast] + 0.0170967 prot_G01589 [chloroplast] + 0.011025 prot_G01648 [chloroplast] + 0.0266649 prot_G01705 [chloroplast] + 0.0114665 prot_G01724 [chloroplast] + 0.00342562 prot_P56779 [chloroplast] + 0.00150243 prot_P56781 [chloroplast] + 0.0025454 prot_P56782 [chloroplast] + 0.00239724 prot_P56790 [chloroplast] + 0.00163125 prot_P60129 [chloroplast] + 0.00139477 prot_P61839 [chloroplast] + 0.00161446 prot_P62095 [chloroplast] + 0.00152104 prot_P62100 [chloroplast] + 0.00138054 prot_P62109 [chloroplast] + 0.00172321 prot_P62113 [chloroplast] -> O2, oxygen [chloroplast] + 4 H+, proton [thylakoidLumen] + 2 Plastoquinol-9 [chloroplast]
   Genes: ATTaz_0_CG10190 and ATTaz_0_CG10310 and ATTaz_0_CG10360 and ATTaz_0_CG10700 and ATTaz_0_CG11080 and ATTaz_0_1G15460 and ATTaz_0_1G42060 and ATTaz_0_1G59500 and ATTaz_0_1G70150 and ATTaz_0_2G13910 and ATTaz_0_2G29660 and ATTaz_0_3G30370 and ATTaz_0_4G28460 and ATTaz_0_5G64940 and AtCg00070 and AtCg00080 and AtCg00220 and AtCg00300 and AtCg00550 and AtCg00560 and AtCg00570 and AtCg00580 and AtCg00690 and AtCg00700

846. photosystem II, EC 1.10.3.9
   2 H2O, water [chloroplast] + 4 H+, proton [chloroplast] + 4 Photon [chloroplast] + 2 Plastoquinone-9 [chloroplast] + 0.00851752 prot_G00277 [chloroplast] + 0.00847227 prot_G00279 [chloroplast] + 0.0043989 prot_G00287 [chloroplast] + 0.00585607 prot_G00307 [chloroplast] + 0.00411388 prot_G00566 [chloroplast] + 0.00354605 prot_G00567 [chloroplast] + 0.00334461 prot_G00915 [chloroplast] + 0.00721216 prot_G01119 [chloroplast] + 0.0106272 prot_G01304 [chloroplast] + 0.00340117 prot_G01676 [chloroplast] + 0.0118793 prot_G01703 [chloroplast] + 0.0266649 prot_G01705 [chloroplast] + 0.0170967 prot_G01706 [chloroplast] + 0.0114665 prot_G01724 [chloroplast] + 0.00342562 prot_P56779 [chloroplast] + 0.00150243 prot_P56781 [chloroplast] + 0.0025454 prot_P56782 [chloroplast] + 0.00239724 prot_P56790 [chloroplast] + 0.00163125 prot_P60129 [chloroplast] + 0.00139477 prot_P61839 [chloroplast] + 0.00161446 prot_P62095 [chloroplast] + 0.00152104 prot_P62100 [chloroplast] + 0.00138054 prot_P62109 [chloroplast] + 0.00172321 prot_P62113 [chloroplast] -> O2, oxygen [chloroplast] + 4 H+, proton [thylakoidLumen] + 2 Plastoquinol-9 [chloroplast]
   Genes: ATTaz_0_CG10110 and ATTaz_0_CG10310 and ATTaz_0_CG10360 and ATTaz_0_CG10860 and ATTaz_0_CG10990 and ATTaz_0_1G15460 and ATTaz_0_1G42060 and ATTaz_0_1G59500 and ATTaz_0_1G70150 and ATTaz_0_2G13910 and ATTaz_0_2G29660 and ATTaz_0_3G30370 and ATTaz_0_4G28460 and ATTaz_0_5G64940 and AtCg00070 and AtCg00080 and AtCg00220 and AtCg00300 and AtCg00550 and AtCg00560 and AtCg00570 and AtCg00580 and AtCg00690 and AtCg00700

847. photosystem II, EC 1.10.3.9
   2 H2O, water [chloroplast] + 4 H+, proton [chloroplast] + 4 Photon [chloroplast] + 2 Plastoquinone-9 [chloroplast] + 0.00851752 prot_G00277 [chloroplast] + 0.00847227 prot_G00279 [chloroplast] + 0.0043989 prot_G00287 [chloroplast] + 0.00585607 prot_G00307 [chloroplast] + 0.00411388 prot_G00566 [chloroplast] + 0.00354605 prot_G00567 [chloroplast] + 0.00334461 prot_G00915 [chloroplast] + 0.00721216 prot_G01119 [chloroplast] + 0.0106272 prot_G01304 [chloroplast] + 0.0170967 prot_G01604 [chloroplast] + 0.00340117 prot_G01683 [chloroplast] + 0.0118793 prot_G01703 [chloroplast] + 0.0266649 prot_G01705 [chloroplast] + 0.0114665 prot_G01724 [chloroplast] + 0.00342562 prot_P56779 [chloroplast] + 0.00150243 prot_P56781 [chloroplast] + 0.0025454 prot_P56782 [chloroplast] + 0.00239724 prot_P56790 [chloroplast] + 0.00163125 prot_P60129 [chloroplast] + 0.00139477 prot_P61839 [chloroplast] + 0.00161446 prot_P62095 [chloroplast] + 0.00152104 prot_P62100 [chloroplast] + 0.00138054 prot_P62109 [chloroplast] + 0.00172321 prot_P62113 [chloroplast] -> O2, oxygen [chloroplast] + 4 H+, proton [thylakoidLumen] + 2 Plastoquinol-9 [chloroplast]
   Genes: ATTaz_0_CG10110 and ATTaz_0_CG10310 and ATTaz_0_CG10360 and ATTaz_0_CG10850 and ATTaz_0_CG11000 and ATTaz_0_1G15460 and ATTaz_0_1G42060 and ATTaz_0_1G59500 and ATTaz_0_1G70150 and ATTaz_0_2G13910 and ATTaz_0_2G29660 and ATTaz_0_3G30370 and ATTaz_0_4G28460 and ATTaz_0_5G64940 and AtCg00070 and AtCg00080 and AtCg00220 and AtCg00300 and AtCg00550 and AtCg00560 and AtCg00570 and AtCg00580 and AtCg00690 and AtCg00700

848. photosystem II, EC 1.10.3.9
   2 H2O, water [chloroplast] + 4 H+, proton [chloroplast] + 4 Photon [chloroplast] + 2 Plastoquinone-9 [chloroplast] + 0.00851752 prot_G00277 [chloroplast] + 0.00847227 prot_G00279 [chloroplast] + 0.0043989 prot_G00287 [chloroplast] + 0.00585607 prot_G00307 [chloroplast] + 0.00411388 prot_G00566 [chloroplast] + 0.00354605 prot_G00567 [chloroplast] + 0.00334461 prot_G00915 [chloroplast] + 0.00721216 prot_G01119 [chloroplast] + 0.0106272 prot_G01304 [chloroplast] + 0.00340117 prot_G01583 [chloroplast] + 0.0170967 prot_G01604 [chloroplast] + 0.0118793 prot_G01641 [chloroplast] + 0.00884852 prot_G01678 [chloroplast] + 0.0266649 prot_G01705 [chloroplast] + 0.00342562 prot_P56779 [chloroplast] + 0.00150243 prot_P56781 [chloroplast] + 0.0025454 prot_P56782 [chloroplast] + 0.00239724 prot_P56790 [chloroplast] + 0.00163125 prot_P60129 [chloroplast] + 0.00139477 prot_P61839 [chloroplast] + 0.00161446 prot_P62095 [chloroplast] + 0.00152104 prot_P62100 [chloroplast] + 0.00138054 prot_P62109 [chloroplast] + 0.00172321 prot_P62113 [chloroplast] -> O2, oxygen [chloroplast] + 4 H+, proton [thylakoidLumen] + 2 Plastoquinol-9 [chloroplast]
   Genes: ATTaz_0_CG10050 and ATTaz_0_CG10250 and ATTaz_0_CG10360 and ATTaz_0_CG10850 and ATTaz_0_CG11080 and ATTaz_0_1G15460 and ATTaz_0_1G42060 and ATTaz_0_1G59500 and ATTaz_0_1G70150 and ATTaz_0_2G13910 and ATTaz_0_2G29660 and ATTaz_0_3G30370 and ATTaz_0_4G28460 and ATTaz_0_5G64940 and AtCg00070 and AtCg00080 and AtCg00220 and AtCg00300 and AtCg00550 and AtCg00560 and AtCg00570 and AtCg00580 and AtCg00690 and AtCg00700

849. photosystem II, EC 1.10.3.9
   2 H2O, water [chloroplast] + 4 H+, proton [chloroplast] + 4 Photon [chloroplast] + 2 Plastoquinone-9 [chloroplast] + 0.00851752 prot_G00277 [chloroplast] + 0.00847227 prot_G00279 [chloroplast] + 0.0043989 prot_G00287 [chloroplast] + 0.00585607 prot_G00307 [chloroplast] + 0.00411388 prot_G00566 [chloroplast] + 0.00354605 prot_G00567 [chloroplast] + 0.00334461 prot_G00915 [chloroplast] + 0.00721216 prot_G01119 [chloroplast] + 0.0106272 prot_G01304 [chloroplast] + 0.00340117 prot_G01583 [chloroplast] + 0.0170967 prot_G01589 [chloroplast] + 0.011025 prot_G01648 [chloroplast] + 0.00884852 prot_G01678 [chloroplast] + 0.0266649 prot_G01705 [chloroplast] + 0.00342562 prot_P56779 [chloroplast] + 0.00150243 prot_P56781 [chloroplast] + 0.0025454 prot_P56782 [chloroplast] + 0.00239724 prot_P56790 [chloroplast] + 0.00163125 prot_P60129 [chloroplast] + 0.00139477 prot_P61839 [chloroplast] + 0.00161446 prot_P62095 [chloroplast] + 0.00152104 prot_P62100 [chloroplast] + 0.00138054 prot_P62109 [chloroplast] + 0.00172321 prot_P62113 [chloroplast] -> O2, oxygen [chloroplast] + 4 H+, proton [thylakoidLumen] + 2 Plastoquinol-9 [chloroplast]
   Genes: ATTaz_0_CG10190 and ATTaz_0_CG10250 and ATTaz_0_CG10360 and ATTaz_0_CG10700 and ATTaz_0_CG11080 and ATTaz_0_1G15460 and ATTaz_0_1G42060 and ATTaz_0_1G59500 and ATTaz_0_1G70150 and ATTaz_0_2G13910 and ATTaz_0_2G29660 and ATTaz_0_3G30370 and ATTaz_0_4G28460 and ATTaz_0_5G64940 and AtCg00070 and AtCg00080 and AtCg00220 and AtCg00300 and AtCg00550 and AtCg00560 and AtCg00570 and AtCg00580 and AtCg00690 and AtCg00700

850. photosystem II, EC 1.10.3.9
   2 H2O, water [chloroplast] + 4 H+, proton [chloroplast] + 4 Photon [chloroplast] + 2 Plastoquinone-9 [chloroplast] + 0.00851752 prot_G00277 [chloroplast] + 0.00847227 prot_G00279 [chloroplast] + 0.0043989 prot_G00287 [chloroplast] + 0.00585607 prot_G00307 [chloroplast] + 0.00411388 prot_G00566 [chloroplast] + 0.00354605 prot_G00567 [chloroplast] + 0.00334461 prot_G00915 [chloroplast] + 0.00721216 prot_G01119 [chloroplast] + 0.0106272 prot_G01304 [chloroplast] + 0.0170967 prot_G01604 [chloroplast] + 0.011025 prot_G01648 [chloroplast] + 0.00340117 prot_G01676 [chloroplast] + 0.0266649 prot_G01705 [chloroplast] + 0.0114665 prot_G01724 [chloroplast] + 0.00342562 prot_P56779 [chloroplast] + 0.00150243 prot_P56781 [chloroplast] + 0.0025454 prot_P56782 [chloroplast] + 0.00239724 prot_P56790 [chloroplast] + 0.00163125 prot_P60129 [chloroplast] + 0.00139477 prot_P61839 [chloroplast] + 0.00161446 prot_P62095 [chloroplast] + 0.00152104 prot_P62100 [chloroplast] + 0.00138054 prot_P62109 [chloroplast] + 0.00172321 prot_P62113 [chloroplast] -> O2, oxygen [chloroplast] + 4 H+, proton [thylakoidLumen] + 2 Plastoquinol-9 [chloroplast]
   Genes: ATTaz_0_CG10190 and ATTaz_0_CG10310 and ATTaz_0_CG10360 and ATTaz_0_CG10850 and ATTaz_0_CG10860 and ATTaz_0_1G15460 and ATTaz_0_1G42060 and ATTaz_0_1G59500 and ATTaz_0_1G70150 and ATTaz_0_2G13910 and ATTaz_0_2G29660 and ATTaz_0_3G30370 and ATTaz_0_4G28460 and ATTaz_0_5G64940 and AtCg00070 and AtCg00080 and AtCg00220 and AtCg00300 and AtCg00550 and AtCg00560 and AtCg00570 and AtCg00580 and AtCg00690 and AtCg00700

851. photosystem II, EC 1.10.3.9
   2 H2O, water [chloroplast] + 4 H+, proton [chloroplast] + 4 Photon [chloroplast] + 2 Plastoquinone-9 [chloroplast] + 0.00851752 prot_G00277 [chloroplast] + 0.00847227 prot_G00279 [chloroplast] + 0.0043989 prot_G00287 [chloroplast] + 0.00585607 prot_G00307 [chloroplast] + 0.00411388 prot_G00566 [chloroplast] + 0.00354605 prot_G00567 [chloroplast] + 0.00334461 prot_G00915 [chloroplast] + 0.00721216 prot_G01119 [chloroplast] + 0.0106272 prot_G01304 [chloroplast] + 0.00340117 prot_G01676 [chloroplast] + 0.00884852 prot_G01678 [chloroplast] + 0.0118793 prot_G01703 [chloroplast] + 0.0266649 prot_G01705 [chloroplast] + 0.0170967 prot_G01706 [chloroplast] + 0.00342562 prot_P56779 [chloroplast] + 0.00150243 prot_P56781 [chloroplast] + 0.0025454 prot_P56782 [chloroplast] + 0.00239724 prot_P56790 [chloroplast] + 0.00163125 prot_P60129 [chloroplast] + 0.00139477 prot_P61839 [chloroplast] + 0.00161446 prot_P62095 [chloroplast] + 0.00152104 prot_P62100 [chloroplast] + 0.00138054 prot_P62109 [chloroplast] + 0.00172321 prot_P62113 [chloroplast] -> O2, oxygen [chloroplast] + 4 H+, proton [thylakoidLumen] + 2 Plastoquinol-9 [chloroplast]
   Genes: ATTaz_0_CG10110 and ATTaz_0_CG10250 and ATTaz_0_CG10360 and ATTaz_0_CG10860 and ATTaz_0_CG10990 and ATTaz_0_1G15460 and ATTaz_0_1G42060 and ATTaz_0_1G59500 and ATTaz_0_1G70150 and ATTaz_0_2G13910 and ATTaz_0_2G29660 and ATTaz_0_3G30370 and ATTaz_0_4G28460 and ATTaz_0_5G64940 and AtCg00070 and AtCg00080 and AtCg00220 and AtCg00300 and AtCg00550 and AtCg00560 and AtCg00570 and AtCg00580 and AtCg00690 and AtCg00700

852. photosystem II, EC 1.10.3.9
   2 H2O, water [chloroplast] + 4 H+, proton [chloroplast] + 4 Photon [chloroplast] + 2 Plastoquinone-9 [chloroplast] + 0.00851752 prot_G00277 [chloroplast] + 0.00847227 prot_G00279 [chloroplast] + 0.0043989 prot_G00287 [chloroplast] + 0.00585607 prot_G00307 [chloroplast] + 0.00411388 prot_G00566 [chloroplast] + 0.00354605 prot_G00567 [chloroplast] + 0.00334461 prot_G00915 [chloroplast] + 0.00721216 prot_G01119 [chloroplast] + 0.0106272 prot_G01304 [chloroplast] + 0.0170967 prot_G01604 [chloroplast] + 0.00884852 prot_G01678 [chloroplast] + 0.00340117 prot_G01683 [chloroplast] + 0.0118793 prot_G01703 [chloroplast] + 0.0266649 prot_G01705 [chloroplast] + 0.00342562 prot_P56779 [chloroplast] + 0.00150243 prot_P56781 [chloroplast] + 0.0025454 prot_P56782 [chloroplast] + 0.00239724 prot_P56790 [chloroplast] + 0.00163125 prot_P60129 [chloroplast] + 0.00139477 prot_P61839 [chloroplast] + 0.00161446 prot_P62095 [chloroplast] + 0.00152104 prot_P62100 [chloroplast] + 0.00138054 prot_P62109 [chloroplast] + 0.00172321 prot_P62113 [chloroplast] -> O2, oxygen [chloroplast] + 4 H+, proton [thylakoidLumen] + 2 Plastoquinol-9 [chloroplast]
   Genes: ATTaz_0_CG10110 and ATTaz_0_CG10250 and ATTaz_0_CG10360 and ATTaz_0_CG10850 and ATTaz_0_CG11000 and ATTaz_0_1G15460 and ATTaz_0_1G42060 and ATTaz_0_1G59500 and ATTaz_0_1G70150 and ATTaz_0_2G13910 and ATTaz_0_2G29660 and ATTaz_0_3G30370 and ATTaz_0_4G28460 and ATTaz_0_5G64940 and AtCg00070 and AtCg00080 and AtCg00220 and AtCg00300 and AtCg00550 and AtCg00560 and AtCg00570 and AtCg00580 and AtCg00690 and AtCg00700

853. photosystem II, EC 1.10.3.9
   2 H2O, water [chloroplast] + 4 H+, proton [chloroplast] + 4 Photon [chloroplast] + 2 Plastoquinone-9 [chloroplast] + 0.00851752 prot_G00277 [chloroplast] + 0.00847227 prot_G00279 [chloroplast] + 0.0043989 prot_G00287 [chloroplast] + 0.00585607 prot_G00307 [chloroplast] + 0.00411388 prot_G00566 [chloroplast] + 0.00354605 prot_G00567 [chloroplast] + 0.00334461 prot_G00915 [chloroplast] + 0.00721216 prot_G01119 [chloroplast] + 0.0106272 prot_G01304 [chloroplast] + 0.0118793 prot_G01641 [chloroplast] + 0.00340117 prot_G01676 [chloroplast] + 0.0266649 prot_G01705 [chloroplast] + 0.0170967 prot_G01706 [chloroplast] + 0.0114665 prot_G01724 [chloroplast] + 0.00342562 prot_P56779 [chloroplast] + 0.00150243 prot_P56781 [chloroplast] + 0.0025454 prot_P56782 [chloroplast] + 0.00239724 prot_P56790 [chloroplast] + 0.00163125 prot_P60129 [chloroplast] + 0.00139477 prot_P61839 [chloroplast] + 0.00161446 prot_P62095 [chloroplast] + 0.00152104 prot_P62100 [chloroplast] + 0.00138054 prot_P62109 [chloroplast] + 0.00172321 prot_P62113 [chloroplast] -> O2, oxygen [chloroplast] + 4 H+, proton [thylakoidLumen] + 2 Plastoquinol-9 [chloroplast]
   Genes: ATTaz_0_CG10050 and ATTaz_0_CG10310 and ATTaz_0_CG10360 and ATTaz_0_CG10860 and ATTaz_0_CG10990 and ATTaz_0_1G15460 and ATTaz_0_1G42060 and ATTaz_0_1G59500 and ATTaz_0_1G70150 and ATTaz_0_2G13910 and ATTaz_0_2G29660 and ATTaz_0_3G30370 and ATTaz_0_4G28460 and ATTaz_0_5G64940 and AtCg00070 and AtCg00080 and AtCg00220 and AtCg00300 and AtCg00550 and AtCg00560 and AtCg00570 and AtCg00580 and AtCg00690 and AtCg00700

854. photosystem II, EC 1.10.3.9
   2 H2O, water [chloroplast] + 4 H+, proton [chloroplast] + 4 Photon [chloroplast] + 2 Plastoquinone-9 [chloroplast] + 0.00847227 prot_G00279 [chloroplast] + 0.0043989 prot_G00287 [chloroplast] + 0.00585607 prot_G00307 [chloroplast] + 0.00411388 prot_G00566 [chloroplast] + 0.00354605 prot_G00567 [chloroplast] + 0.00863284 prot_G00585 [chloroplast] + 0.00334461 prot_G00915 [chloroplast] + 0.00721216 prot_G01119 [chloroplast] + 0.0106272 prot_G01304 [chloroplast] + 0.0170967 prot_G01597 [chloroplast] + 0.00340117 prot_G01624 [chloroplast] + 0.0118793 prot_G01643 [chloroplast] + 0.00884852 prot_G01678 [chloroplast] + 0.0266649 prot_G01705 [chloroplast] + 0.00342562 prot_P56779 [chloroplast] + 0.00150243 prot_P56781 [chloroplast] + 0.0025454 prot_P56782 [chloroplast] + 0.00239724 prot_P56790 [chloroplast] + 0.00163125 prot_P60129 [chloroplast] + 0.00139477 prot_P61839 [chloroplast] + 0.00161446 prot_P62095 [chloroplast] + 0.00152104 prot_P62100 [chloroplast] + 0.00138054 prot_P62109 [chloroplast] + 0.00172321 prot_P62113 [chloroplast] -> O2, oxygen [chloroplast] + 4 H+, proton [thylakoidLumen] + 2 Plastoquinol-9 [chloroplast]
   Genes: ATTaz_0_CG10250 and ATTaz_0_CG10360 and ATTaz_0_CG10560 and ATTaz_0_CG10570 and ATTaz_0_CG11200 and ATTaz_0_1G42060 and ATTaz_0_1G59500 and ATTaz_0_1G70150 and ATTaz_0_2G13910 and ATTaz_0_2G29660 and ATTaz_0_2G29860 and ATTaz_0_3G30370 and ATTaz_0_4G28460 and ATTaz_0_5G64940 and AtCg00070 and AtCg00080 and AtCg00220 and AtCg00300 and AtCg00550 and AtCg00560 and AtCg00570 and AtCg00580 and AtCg00690 and AtCg00700

855. photosystem II, EC 1.10.3.9
   2 H2O, water [chloroplast] + 4 H+, proton [chloroplast] + 4 Photon [chloroplast] + 2 Plastoquinone-9 [chloroplast] + 0.00851752 prot_G00277 [chloroplast] + 0.00847227 prot_G00279 [chloroplast] + 0.0043989 prot_G00287 [chloroplast] + 0.00585607 prot_G00307 [chloroplast] + 0.00411388 prot_G00566 [chloroplast] + 0.00354605 prot_G00567 [chloroplast] + 0.00334461 prot_G00915 [chloroplast] + 0.00721216 prot_G01119 [chloroplast] + 0.0106272 prot_G01304 [chloroplast] + 0.0170967 prot_G01604 [chloroplast] + 0.0118793 prot_G01641 [chloroplast] + 0.00340117 prot_G01683 [chloroplast] + 0.0266649 prot_G01705 [chloroplast] + 0.0114665 prot_G01724 [chloroplast] + 0.00342562 prot_P56779 [chloroplast] + 0.00150243 prot_P56781 [chloroplast] + 0.0025454 prot_P56782 [chloroplast] + 0.00239724 prot_P56790 [chloroplast] + 0.00163125 prot_P60129 [chloroplast] + 0.00139477 prot_P61839 [chloroplast] + 0.00161446 prot_P62095 [chloroplast] + 0.00152104 prot_P62100 [chloroplast] + 0.00138054 prot_P62109 [chloroplast] + 0.00172321 prot_P62113 [chloroplast] -> O2, oxygen [chloroplast] + 4 H+, proton [thylakoidLumen] + 2 Plastoquinol-9 [chloroplast]
   Genes: ATTaz_0_CG10050 and ATTaz_0_CG10310 and ATTaz_0_CG10360 and ATTaz_0_CG10850 and ATTaz_0_CG11000 and ATTaz_0_1G15460 and ATTaz_0_1G42060 and ATTaz_0_1G59500 and ATTaz_0_1G70150 and ATTaz_0_2G13910 and ATTaz_0_2G29660 and ATTaz_0_3G30370 and ATTaz_0_4G28460 and ATTaz_0_5G64940 and AtCg00070 and AtCg00080 and AtCg00220 and AtCg00300 and AtCg00550 and AtCg00560 and AtCg00570 and AtCg00580 and AtCg00690 and AtCg00700

856. photosystem II, EC 1.10.3.9
   2 H2O, water [chloroplast] + 4 H+, proton [chloroplast] + 4 Photon [chloroplast] + 2 Plastoquinone-9 [chloroplast] + 0.00851752 prot_G00277 [chloroplast] + 0.00847227 prot_G00279 [chloroplast] + 0.0043989 prot_G00287 [chloroplast] + 0.00585607 prot_G00307 [chloroplast] + 0.00411388 prot_G00566 [chloroplast] + 0.00354605 prot_G00567 [chloroplast] + 0.00334461 prot_G00915 [chloroplast] + 0.00721216 prot_G01119 [chloroplast] + 0.0106272 prot_G01304 [chloroplast] + 0.00340117 prot_G01626 [chloroplast] + 0.011025 prot_G01648 [chloroplast] + 0.0266649 prot_G01705 [chloroplast] + 0.0170967 prot_G01706 [chloroplast] + 0.0114665 prot_G01724 [chloroplast] + 0.00342562 prot_P56779 [chloroplast] + 0.00150243 prot_P56781 [chloroplast] + 0.0025454 prot_P56782 [chloroplast] + 0.00239724 prot_P56790 [chloroplast] + 0.00163125 prot_P60129 [chloroplast] + 0.00139477 prot_P61839 [chloroplast] + 0.00161446 prot_P62095 [chloroplast] + 0.00152104 prot_P62100 [chloroplast] + 0.00138054 prot_P62109 [chloroplast] + 0.00172321 prot_P62113 [chloroplast] -> O2, oxygen [chloroplast] + 4 H+, proton [thylakoidLumen] + 2 Plastoquinol-9 [chloroplast]
   Genes: ATTaz_0_CG10190 and ATTaz_0_CG10310 and ATTaz_0_CG10360 and ATTaz_0_CG10710 and ATTaz_0_CG10990 and ATTaz_0_1G15460 and ATTaz_0_1G42060 and ATTaz_0_1G59500 and ATTaz_0_1G70150 and ATTaz_0_2G13910 and ATTaz_0_2G29660 and ATTaz_0_3G30370 and ATTaz_0_4G28460 and ATTaz_0_5G64940 and AtCg00070 and AtCg00080 and AtCg00220 and AtCg00300 and AtCg00550 and AtCg00560 and AtCg00570 and AtCg00580 and AtCg00690 and AtCg00700